O-Antigen nucleotide sugar biosynthesis - Helicobacter pylori UM298
KEGG pathway hem00541
Organism: Helicobacter pylori UM298 (Prokaryotes > Bacteria > Campylobacterota > Helicobacter)
The steps and any description are KEGG's general ones. This genome's genes are matched to them by orthology.
Class: Metabolism > Glycan biosynthesis and metabolism

CMP-Pse5Ac7Ac biosynthesis, UDP-GlcNAc => CMP-Pse5Ac7Ac (module M01007, complete in this genome):
1) UDP-N-acetyl-alpha-D-glucosamine => UDP-2-acetamido-2,6-dideoxy-beta-L-arabino-hexos-4-ulose. UDP-N-acetyl-alpha-D-glucosamine <=> UDP-2-acetamido-2,6-dideoxy-beta-L-arabino-hexos-4-ulose + H2O (R09697, EC 4.2.1.115). Catalysed by UDP-N-acetylglucosamine 4,6-dehydratase: K748_01515.
2) UDP-2-acetamido-2,6-dideoxy-beta-L-arabino-hexos-4-ulose => UDP-4-amino-4,6-dideoxy-N-acetyl-beta-L-altrosamine. UDP-4-amino-4,6-dideoxy-N-acetyl-beta-L-altrosamine + 2-Oxoglutarate <=> UDP-2-acetamido-2,6-dideoxy-beta-L-arabino-hexos-4-ulose + L-Glutamate (R09825, EC 2.6.1.92). Catalysed by UDP-4-amino-4,6-dideoxy-L-N-acetyl-beta-L-altrosamine transaminase: K748_06855.
3) UDP-4-amino-4,6-dideoxy-N-acetyl-beta-L-altrosamine => UDP-2,4-bis(acetamido)-2,4,6-trideoxy-beta-L-altropyranose. UDP-4-amino-4,6-dideoxy-N-acetyl-beta-L-altrosamine + Acetyl-CoA <=> UDP-2,4-bis(acetamido)-2,4,6-trideoxy-beta-L-altropyranose + CoA (R09842, EC 2.3.1.202). Catalysed by UDP-4-amino-4,6-dideoxy-N-acetyl-beta-L-altrosamine N-acetyltransferase: K748_02440.
4) UDP-2,4-bis(acetamido)-2,4,6-trideoxy-beta-L-altropyranose => 2,4-Bis(acetamido)-2,4,6-trideoxy-beta-L-altropyranose. UDP-2,4-bis(acetamido)-2,4,6-trideoxy-beta-L-altropyranose + H2O <=> 2,4-Bis(acetamido)-2,4,6-trideoxy-beta-L-altropyranose + UDP (R09834, EC 3.6.1.57). Catalysed by UDP-2,4-diacetamido-2,4,6-trideoxy-beta-L-altropyranose hydrolase: K748_02445.
5) 2,4-Bis(acetamido)-2,4,6-trideoxy-beta-L-altropyranose => Pseudaminic acid. 2,4-Bis(acetamido)-2,4,6-trideoxy-beta-L-altropyranose + Phosphoenolpyruvate + H2O <=> Pseudaminic acid + Orthophosphate (R09841, EC 2.5.1.97). Catalysed by pseudaminic acid synthase: K748_03215.
6) Pseudaminic acid => CMP-pseudaminic acid. Pseudaminic acid + CTP <=> CMP-pseudaminic acid + Diphosphate (R09843, EC 2.7.7.81). Catalysed by pseudaminic acid cytidylyltransferase: K748_02450.

ADP-LDmanHep biosynthesis, sedoheptulose-7P => ADP-LDmanHep (module M00064, complete in this genome):
1) Sedoheptulose 7-phosphate <=> D-glycero-beta-D-manno-Heptose 7-phosphate (R05645, EC 5.3.1.28). Catalysed by D-sedoheptulose 7-phosphate isomerase: K748_01585.
2) D-glycero-beta-D-manno-Heptose 7-phosphate => D-glycero-beta-D-manno-Heptose 1,7-bisphosphate. ATP + D-glycero-beta-D-manno-Heptose 7-phosphate <=> ADP + D-glycero-beta-D-manno-Heptose 1,7-bisphosphate (R05646, EC 2.7.1.167). Catalysed by D-beta-D-heptose 7-phosphate kinase / D-beta-D-heptose 1-phosphate adenosyltransferase: K748_01590.
3) D-glycero-beta-D-manno-Heptose 1,7-bisphosphate => D-glycero-beta-D-manno-Heptose 1-phosphate. D-glycero-beta-D-manno-Heptose 1,7-bisphosphate + H2O <=> D-glycero-beta-D-manno-Heptose 1-phosphate + Orthophosphate (R05647, EC 3.1.3.82). Catalysed by D-glycero-D-manno-heptose 1,7-bisphosphate phosphatase: K748_01600.
4) D-glycero-beta-D-manno-Heptose 1-phosphate => ADP-D-glycero-beta-D-manno-heptose. ATP + D-glycero-beta-D-manno-Heptose 1-phosphate <=> Diphosphate + ADP-D-glycero-beta-D-manno-heptose (R05644, EC 2.7.7.70). Catalysed by D-beta-D-heptose 7-phosphate kinase / D-beta-D-heptose 1-phosphate adenosyltransferase: K748_01590.
5) ADP-D-glycero-beta-D-manno-heptose <=> ADP-L-glycero-beta-D-manno-heptose (R05176, EC 5.1.3.20). Catalysed by ADP-L-glycero-D-manno-heptose 6-epimerase: K748_01595.

CMP-KDO biosynthesis, ribulose-5P => CMP-KDO (module M00063, complete in this genome):
1) D-Ribulose 5-phosphate <=> D-Arabinose 5-phosphate. D-Arabinose 5-phosphate <=> D-Ribulose 5-phosphate (R01530, EC 5.3.1.13). Catalysed by arabinose-5-phosphate isomerase: K748_05230.
2) D-Arabinose 5-phosphate => 3-Deoxy-D-manno-octulosonate 8-phosphate. 3-Deoxy-D-manno-octulosonate 8-phosphate + Orthophosphate <=> Phosphoenolpyruvate + D-Arabinose 5-phosphate + H2O (R03254, EC 2.5.1.55). Catalysed by 2-dehydro-3-deoxyphosphooctonate aldolase (KDO 8-P synthase): K748_04270.
3) 3-Deoxy-D-manno-octulosonate 8-phosphate => 3-Deoxy-D-manno-octulosonate. 3-Deoxy-D-manno-octulosonate 8-phosphate + H2O <=> 3-Deoxy-D-manno-octulosonate + Orthophosphate (R03350, EC 3.1.3.45). Catalysed by 3-deoxy-D-manno-octulosonate 8-phosphate phosphatase (KDO 8-P phosphatase): K748_04375.
4) 3-Deoxy-D-manno-octulosonate => CMP-3-deoxy-D-manno-octulosonate. CTP + 3-Deoxy-D-manno-octulosonate <=> Diphosphate + CMP-3-deoxy-D-manno-octulosonate (R03351, EC 2.7.7.38). Catalysed by 3-deoxy-manno-octulosonate cytidylyltransferase (CMP-KDO synthetase): K748_02935.

GDP-L-Fuc biosynthesis, GDP-Man => GDP-L-Fuc (module M01016, complete in this genome):
1) GDP-mannose => GDP-4-dehydro-6-deoxy-D-mannose. GDP-mannose <=> GDP-4-dehydro-6-deoxy-D-mannose + H2O (R00888, EC 4.2.1.47). Catalysed by GDPmannose 4,6-dehydratase: K748_05465.
2) GDP-4-dehydro-6-deoxy-D-mannose => GDP-L-fucose. GDP-L-fucose + NADP+ <=> GDP-4-dehydro-6-deoxy-D-mannose + NADPH + H+ (R05692, EC 1.1.1.271). Catalysed by GDP-L-fucose synthase: K748_05470.

GDP-DDmanHep biosynthesis, sedoheptulose-7P => GDP-DDmanHep (module M01028, partly present):
1) Sedoheptulose 7-phosphate <=> D-glycero-alpha-D-manno-Heptose 7-phosphate (R09769, EC 5.3.1.28). Catalysed by D-sedoheptulose 7-phosphate isomerase: K748_01585.
2) D-glycero-alpha-D-manno-Heptose 7-phosphate => D-glycero-alpha-D-manno-Heptose 1,7-bisphosphate. Reaction R09770. No gene is listed for this step.
3) D-glycero-alpha-D-manno-Heptose 1,7-bisphosphate => D-glycero-alpha-D-manno-Heptose 1-phosphate. D-glycero-alpha-D-manno-Heptose 1,7-bisphosphate + H2O <=> D-glycero-alpha-D-manno-Heptose 1-phosphate + Orthophosphate (R09771, EC 3.1.3.83). Catalysed by D-glycero-D-manno-heptose 1,7-bisphosphate phosphatase: K748_01600.
4) D-glycero-alpha-D-manno-Heptose 1-phosphate => GDP-D-glycero-alpha-D-manno-heptose. Reaction R09772. No gene is listed for this step.

Further reactions:
* UDP-N-acetyl-2-amino-2-deoxy-D-glucuronate => UDP-2-acetamido-2-deoxy-alpha-D-ribo-hex-3-uluronate. UDP-N-acetyl-2-amino-2-deoxy-D-glucuronate + NAD+ <=> UDP-2-acetamido-2-deoxy-alpha-D-ribo-hex-3-uluronate + NADH + H+ (R10140, EC 1.1.1.335). Catalysed by UDP-N-acetyl-2-amino-2-deoxyglucuronate dehydrogenase: K748_00585.
* D-Mannose 1-phosphate <=> GDP-mannose. GTP + D-Mannose 1-phosphate <=> Diphosphate + GDP-mannose (R00885, EC 2.7.7.13). Catalysed by mannose-1-phosphate guanylyltransferase: K748_05460.
* D-Glucose 1-phosphate <=> UDP-glucose. UTP + D-Glucose 1-phosphate <=> Diphosphate + UDP-glucose (R00289, EC 2.7.7.9). Catalysed by UTP--glucose-1-phosphate uridylyltransferase: K748_00445.
* N-Acetyl-alpha-D-glucosamine 1-phosphate => UDP-N-acetyl-alpha-D-glucosamine. UTP + N-Acetyl-alpha-D-glucosamine 1-phosphate <=> Diphosphate + UDP-N-acetyl-alpha-D-glucosamine (R00416, EC 2.7.7.23). Catalysed by bifunctional UDP-N-acetylglucosamine pyrophosphorylase / glucosamine-1-phosphate N-acetyltransferase: glmU (K748_00615).

Modules complete in this genome:
* CMP-KDO biosynthesis, ribulose-5P => CMP-KDO (M00063)
* ADP-LDmanHep biosynthesis, sedoheptulose-7P => ADP-LDmanHep (M00064)
* GDP-L-Fuc biosynthesis, GDP-Man => GDP-L-Fuc (M01016)
* CMP-Pse5Ac7Ac biosynthesis, UDP-GlcNAc => CMP-Pse5Ac7Ac (M01007)
